Organism: Homo sapiens
Category: Metabolic

Summary:
A triglyceride (TG, triacylglycerol, TAG, or triacylglyceride) is an ester derived from glycerol and three fatty acids. Triglycerides are the main constituents of body fat in humans and other animals, as well as vegetable fat. They are also present in the blood to enable the bidirectional transference of adipose fat and blood glucose from the liver, and are a major component of human skin oils. (Wikipedia) De novo biosynthesis of triglycerides is also known as the phosphatidic acid pathway, and it is mainly associated with the liver and adipose tissue. All membrane-localized enzymes are coloured dark green in the image. First, dihydroxyacetone phosphate (or glycerone phosphate) from glycolysis is used by the cytosolic enzyme glycerol-3-phosphate dehydrogenase [NAD(+)] to synthesize sn-glycerol 3-phosphate. Second, the mitochondrial outer membrane enzyme glycerol-3-phosphate acyltransferase esterifies an acyl-group to the sn-1 position of sn-glycerol 3-phosphate to form 1-acyl-sn-glycerol 3-phosphate (lysophosphatidic acid or LPA). The next three steps are localized to the endoplasmic reticulum membrane. The enzyme 1-acyl-sn-glycerol-3-phosphate acyltransferase converts LPA into phosphatidic acid (1,2-diacyl-sn-glycerol 3-phosphate) by esterifying an acyl-group to the sn-2 position of the glycerol backbone. Next, magnesium-dependent phosphatidate phosphatase catalyzes the conversion of phosphatidic acid into diacylglycerol. Last, the enzyme diacylglycerol O-acyltransferase synthesizes triacylglycerol from diacylglycerol and a fatty acyl-CoA.

Reactions:
1. NADH + Dihydroxyacetone phosphate + Hydrogen Ion => NAD + Glycerol 3-phosphate; catalysed by Glycerol-3-phosphate dehydrogenase [NAD(+)], cytoplasmic (GPD1)
2. Isodocosanoyl-CoA + Glycerol 3-phosphate => Coenzyme A + LPA(i-22:0/0:0); catalysed by Glycerol-3-phosphate acyltransferase 1, mitochondrial (GPAM)
3. LPA(i-22:0/0:0) + Isoheptadecanoyl-CoA => Coenzyme A + PA(i-22:0/i-17:0); catalysed by 1-acyl-sn-glycerol-3-phosphate acyltransferase alpha (AGPAT1)
4. Water + PA(i-22:0/i-17:0) => DG(i-22:0/i-17:0/0:0) + Phosphate; catalysed by Phosphatidate phosphatase LPIN1 (LPIN1)
5. Anteisopentadecanoyl-CoA + DG(i-22:0/i-17:0/0:0) => Coenzyme A + TG(i-22:0/i-17:0/a-15:0); catalysed by Diacylglycerol O-acyltransferase 1 (DGAT1)

Linked pathways:
Glycolysis via Dihydroxyacetone phosphate

Proteins:
Glycerol-3-phosphate acyltransferase 1, mitochondrial (GPAM, Q9HCL2); Glycerol-3-phosphate dehydrogenase [NAD(+)], cytoplasmic (GPD1, P21695); 1-acyl-sn-glycerol-3-phosphate acyltransferase alpha (AGPAT1, Q99943); Diacylglycerol O-acyltransferase 1 (DGAT1, O75907); Phosphatidate phosphatase LPIN1 (LPIN1, Q14693)

Metabolites:
Anteisopentadecanoyl-CoA; Coenzyme A; DG(i-22:0/i-17:0/0:0); Dihydroxyacetone phosphate; Glycerol 3-phosphate; Hydrogen Ion; Isodocosanoyl-CoA; Isoheptadecanoyl-CoA; LPA(i-22:0/0:0); NAD; NADH; PA(i-22:0/i-17:0); Phosphate; TG(i-22:0/i-17:0/a-15:0); Water

References:
PMID 18238778, PMID 21873652, PMID 16214399, PMID 8944226, PMID 24549054, PMID 7772607, PMID 14702039, PMID 17974005

Pathway: De Novo Triacylglycerol Biosynthesis TG(i-22:0/i-17:0/a-15:0) (SMP0042260, PW043164)